Pentose phosphate pathway in Staphylococcus aureus subsp aureus CIG1096
Subsystem of AGORA2 Staphylococcus aureus subsp aureus CIG1096, a genome-scale metabolic model of Staphylococcus aureus subsp aureus CIG1096, version 2.01. It holds 20 reactions and 19 genes.

reaction | equation | compartment | EC | gene rule | PMID
Deoxyribokinase | ATP + 2-deoxy-D-ribose => 2-deoxy-D-ribose 5-phosphate(2-) + ADP + H+ | cytosol | 2.7.1.15 | SACIG1096_RS08300 | -
2-Deoxy-D-ribose-5-phosphate acetaldehyde-lyase | 2-deoxy-D-ribose 5-phosphate(2-) <=> Acetaldehyde + Glyceraldehyde 3-phosphate | cytosol | 4.1.2.4 | SACIG1096_RS07690 or SACIG1096_RS17645 | -
Transaldolase | Glyceraldehyde 3-phosphate + Sedoheptulose 7-phosphate <=> D-Erythrose 4-phosphate + D-Fructose 6-phosphate | cytosol | 2.2.1.2 | 931443.3.2323_41.peg | -
Sedoheptulose 1,7-bisphosphate D-glyceraldehyde-3-phosphate-lyase | Sedoheptulose 1,7-bisphosphate <=> Dihydroxyacetone phosphate + D-Erythrose 4-phosphate | cytosol | 4.1.2.13 | SACIG1096_RS17585 or SACIG1096_RS06535 | -
Transketolase | D-Erythrose 4-phosphate + D-xylulose 5-phosphate(2-) <=> D-Fructose 6-phosphate + Glyceraldehyde 3-phosphate | cytosol | 2.2.1.1 | 931443.3.1823_42.peg | -
Transketolase | alpha-D-Ribose 5-phosphate + D-xylulose 5-phosphate(2-) <=> Glyceraldehyde 3-phosphate + Sedoheptulose 7-phosphate | cytosol | 2.2.1.1 | 931443.3.1823_42.peg | -
ATPSedoheptulose 7-phosphate 1-phosphotransferase | ATP + Sedoheptulose 7-phosphate => ADP + H+ + Sedoheptulose 1,7-bisphosphate | cytosol | 2.7.1.11 | SACIG1096_RS15415 | -
2-Deoxy-D-Ribose 1-Phosphate 1, 5-Phosphomutase Ec:5.4.2.7 | 2-Deoxy-D-ribose 1-phosphate <=> 2-deoxy-D-ribose 5-phosphate(2-) | cytosol | 5.4.2.7 | SACIG1096_RS07695 | -
glucose 6-phosphate dehydrogenase | D-Glucose 6-phosphate + NADP+ => 6-phospho-D-glucono-1,5-lactone + H+ + NADPH | cytosol | - | SACIG1096_RS14465 | -
6-Phosphogluconolactonase | 6-phospho-D-glucono-1,5-lactone + H2O => 6-Phospho-D-gluconate + H+ | cytosol | 3.1.1.31 | 931443.3.2467_32.peg | -
Phosphogluconate Dehydrogenase | 6-Phospho-D-gluconate + NADP+ => CO2 + NADPH + D-ribulose 5-phosphate(2-) | cytosol | 1.1.1.351, 1.1.1.44 | 931443.3.2054_18.peg | -
Ribulose 5-Phosphate 3-Epimerase | D-ribulose 5-phosphate(2-) <=> D-xylulose 5-phosphate(2-) | cytosol | 5.1.3.1 | SACIG1096_RS12780 | -
Ribose-5-Phosphate Isomerase | alpha-D-Ribose 5-phosphate <=> D-ribulose 5-phosphate(2-) | cytosol | 5.3.1.6 | SACIG1096_RS05230 | -
gluconokinase | ATP + D-gluconate => 6-Phospho-D-gluconate + ADP + H+ | cytosol | 2.7.1.12 | SACIG1096_RS06035 | -
Phosphopentomutase | alpha-D-Ribose 1-phosphate <=> alpha-D-Ribose 5-phosphate | cytosol | 5.4.2.-, 5.4.2.2, 5.4.2.7 | SACIG1096_RS07695 | -
Phosphoribosylpyrophosphate Synthetase | ATP + alpha-D-Ribose 5-phosphate <=> AMP + H+ + 5-Phospho-alpha-D-ribose 1-diphosphate | cytosol | 2.7.6.1 | SACIG1096_RS09325 | -
Ribokinase | ATP + D-ribose => ADP + H+ + alpha-D-Ribose 5-phosphate | cytosol | 2.7.1.15 | SACIG1096_RS08300 | -
D-Ribulokinase | ATP + D-ribulose => ADP + H+ + D-ribulose 5-phosphate(2-) | cytosol | 2.7.1.47 | SACIG1096_RS09655 | -
L-ribulokinase (L-ribulose) | ATP + L-Ribulose => ADP + H+ + L-Ribulose 5-phosphate | cytosol | 2.7.1.16 | SACIG1096_RS09655 | -
Xylitol Dehydrogenase (D-Xyulose-Forming) | NAD+ + xylitol <=> H+ + NADH + D-xylulose | cytosol | 1.1.1.9 | SACIG1096_RS08240 or SACIG1096_RS08220 | -

Genes: SACIG1096_RS08300, SACIG1096_RS07690, SACIG1096_RS17645, SACIG1096_RS17585, SACIG1096_RS06535, SACIG1096_RS14465, 931443.3.2054_18.peg, SACIG1096_RS06035, SACIG1096_RS15415, 931443.3.2467_32.peg, SACIG1096_RS07695, SACIG1096_RS09325, SACIG1096_RS09655, SACIG1096_RS12780, SACIG1096_RS05230, 931443.3.2323_41.peg, 931443.3.1823_42.peg, SACIG1096_RS08240, SACIG1096_RS08220